Arginine and proline metabolism in Pseudomonas stutzeri DSM 4166
Subsystem of AGORA 1.03 Pseudomonas stutzeri DSM 4166, a genome-scale metabolic model of Pseudomonas stutzeri DSM 4166. It holds 35 reactions and 40 genes.

- 1-Pyrroline-4-hydroxy-2-carboxylate + H2O + H+ ⇌ 2,5-Dioxopentanoate + Ammonium in the cytosol. 1-Pyrroline-4-hydroxy-2-carboxylate aminohydrolase (decyclizing), encoded by g.3863.peg.4187.
- 5-Deoxyadenosine + H2O → 5-deoxyribose + Adenine in the cytosol. 5-deoxyadenosine nuclosidase, no gene assigned.
- N(2)-acetyl-L-ornithine + 2-Oxoglutarate ⇌ 2-acetamido-5-oxopentanoate + L-glutamate(1-) in the cytosol. acetylornithine transaminase (EC 2.6.1.11), encoded by 996285.3.peg.1690.
- ATP + L-glutamate(1-) → ADP + L-Glutamate 5-phosphate in the cytosol. glutamate 5-kinase (EC 2.7.2.11), encoded by 996285.3.peg.930.
- L-Glutamate 5-phosphate + H+ + NADPH ⇌ L-Glutamate 5-semialdehyde + NADP+ + phosphate in the cytosol. Glutamate-5-semialdehyde dehydrogenase, reversible, encoded by 996285.3.peg.3875.
- N(2)-acetyl-L-ornithine + L-glutamate(1-) ⇌ N-acetyl-L-glutamate(2-) + Ornithine in the cytosol. ornithine transacetylase (EC 2.3.1.35), encoded by 996285.3.peg.3106 or 996285.3.peg.330 or 996285.3.peg.3336.
- N-acetyl-L-glutamate(2-) + ATP → N-acetyl-L-gamma-glutamyl phosphate(3-) + ADP in the cytosol. acetylglutamate kinase (EC 2.7.2.8), encoded by 996285.3.peg.529.
- Ornithine + Succinate → H2O + N2-Succinyl-L-ornithine in the cytosol. putative succinylornthine synthesis (hypothetical reaction), no gene assigned.
- 2-Oxoglutarate + N2-Succinyl-L-ornithine → L-glutamate(1-) + N2-Succinyl-L-glutamate 5-semialdehyde in the cytosol. Succinylornithine transaminase (EC 2.6.1.81), encoded by g.3863.peg.125.
- Carbamoyl phosphate + N2-Succinyl-L-ornithine → phosphate + N-succinyl-L-citrulline in the cytosol. N-succinyl-L-ornithine transcarbamylase, no gene assigned.
- H2O + N-succinyl-L-citrulline → L-citrulline + H+ + Succinate in the cytosol. N-succinyl-L-citrulline desuccinylase (spontaneous), no gene assigned.
- Allophanate + H2O + 3 H+ → 2 CO2 + 2 Ammonium in the cytosol. allophanate hydrolase (EC 3.5.1.54), encoded by g.3863.peg.1307 or (g.3863.peg.2554 and g.3863.peg.2455).
- 4-Guanidinobutanamide + H2O → 4-Guanidinobutanoate + Ammonium in the cytosol. amidase (EC 3.5.1.4), encoded by g.3863.peg.287.
- H2O + 2-Phenylacetamide → Ammonium + phenylacetate in the cytosol. amidase (EC 3.5.1.11, 3.5.1.4), encoded by g.3863.peg.287.
- Acetamide + H2O → acetate + Ammonium in the cytosol. amidase (EC 3.5.1.4), encoded by g.3863.peg.287.
- Acrylamide + H2O → acrylate + Ammonium in the cytosol. amidase (EC 3.5.1.4), encoded by g.3863.peg.287.
- L-argininium(1+) + H2O → L-citrulline + Ammonium in the cytosol. Arginine deiminase, encoded by g.3863.peg.3595 or g.3863.peg.3595.
- L-argininium(1+) + H+ → agmatinium(2+) + CO2 in the cytosol. arginine decarboxylase (EC 4.1.1.19), encoded by g.3863.peg.4385.
- agmatinium(2+) + H2O → N-Carbamoylputrescine + Ammonium in the cytosol. Agmantine deiminase, encoded by g.3863.peg.3144.
- H2O + 2 H+ + N-Carbamoylputrescine → CO2 + Ammonium + Putrescine in the cytosol. N-Carbamoylputrescine amidase, no gene assigned.
- ATP + CO2 + Ammonium ⇌ ADP + Carbamoyl phosphate + 2 H+ in the cytosol. Carbamate kinase (EC 2.7.2.2), encoded by g.3863.peg.3369.
- N(2)-acetyl-L-ornithine + Carbamoyl phosphate → N-Acetyl-L-citrulline + phosphate in the cytosol. N-acetylornithine carbamoyltransferase, encoded by 996285.3.peg.3167 or 996285.3.peg.4143.
- 2-Oxoglutarate + erythro-4-hydroxy-L-glutamate(1-) → 4-hydroxy-2-oxoglutarate(2-) + L-glutamate(1-) in the cytosol. L-Erythro-4-Hydroxyglutamate:2-Oxoglutarate Aminotransferase (EC 2.6.1.23), encoded by g.3863.peg.2482 or g.3863.peg.3251 or g.3863.peg.2060 or g.3863.peg.1570.
- 4-hydroxy-2-oxoglutarate(2-) ⇌ glyoxylate + pyruvate in the cytosol. 2-dehydro-3-deoxy-phosphogluconate aldolase (EC 4.1.3.16, 4.1.3.42), encoded by ((g.3863.peg.1991 or g.3863.peg.2789) and (g.3863.peg.1991 or g.3863.peg.2789)) or (g.3863.peg.2789 or g.3863.peg.1991).
- gamma-glutamyl-gamma-butyraldehyde + H2O + NADP+ ⇌ gamma-glutamyl-gamma aminobutyric acid + 2 H+ + NADPH in the cytosol. gamma-glutamyl-gamma aminobutyric acid dehydrogenase (EC 1.2.1.-), encoded by g.3863.peg.578 or g.3863.peg.551.
- gamma-glutamyl-gamma-butyraldehyde + H2O + NAD+ ⇌ gamma-glutamyl-gamma aminobutyric acid + 2 H+ + NADH in the cytosol. Gamma-glutamyl-gamma aminobutyric acid dehydrogenase, NAD, encoded by g.3863.peg.551 or g.3863.peg.578.
- 5-Methylthioadenosine + phosphate → 5-Methylthio-5-deoxy-D-ribose 1-phosphate + Adenine in the cytosol. 5-Methylthioadenosine Phosphorylase (EC 2.4.2.28), encoded by g.3863.peg.691.
- 5-Methylthio-5-deoxy-D-ribose 1-phosphate ⇌ 5-Methylthio-5-deoxy-D-ribulose 1-phosphate in the cytosol. 5-Methylthioribose-1-Phosphate Isomerase (EC 5.3.1.23), encoded by g.3863.peg.1283.
- NADP+ + L-proline ⇌ 1-Pyrroline-5-carboxylate + 2 H+ + NADPH in the cytosol. L-ProlineNADP+ 5-oxidoreductase, encoded by 996285.3.peg.4131.
- NAD+ + L-proline → 1-Pyrroline-5-carboxylate + 2 H+ + NADH in the cytosol. L-ProlineNAD+ 5-Oxidoreductase (EC 1.5.1.2, 1.5.99.8), encoded by g.3863.peg.3626.
- FAD + L-proline → 1-Pyrroline-5-carboxylate + FADH2 + H+ in the cytosol. Proline Dehydrogenase (EC 1.5.-.-, 1.5.99.8), encoded by g.3863.peg.798.
- trans-4-hydroxy-L-proline + FAD ⇌ L-1-Pyrroline-3-hydroxy-5-carboxylate + FADH2 + H+ in the cytosol. Proline dehydrogenase (trans-4-Hydroxy-L-proline), encoded by g.3863.peg.798.
- 2 H2O + 2 H+ + N2-Succinyl-L-arginine → CO2 + 2 Ammonium + N2-Succinyl-L-ornithine in the cytosol. Succinylarginine dihydrolase (EC 3.5.3.23), encoded by g.3863.peg.3595.
- H2O + N2-Succinyl-L-glutamate → L-glutamate(1-) + Succinate in the cytosol. Succinylglutamate desuccinylase (EC 3.5.1.96), encoded by g.3863.peg.711 or g.3863.peg.711.
- H2O + 2 H+ + Urea → CO2 + 2 Ammonium in the cytosol. urease (EC 3.5.1.5), encoded by (g.3863.peg.3597 and g.3863.peg.3814 and g.3863.peg.3050) or (g.3863.peg.3026 and g.3863.peg.3406 and g.3863.peg.3021 and g.3863.peg.3985).